One subsystem of S. cerevisiae genome-scale model (biosustain/cameo), a genome-scale metabolic model of Saccharomyces cerevisiae S288C: 17 reactions and 70 genes.

1. Fumarate hydratase, mitochondrial, EC 4.2.1.2
   fumarate_C4H4O4 <-> malate_C4H6O5  (cytoplasm)
   Genes: FUM1

2. Malate dehydrogenase, cytoplasmic, EC 1.1.1.37
   NAD(+)_C21H27N7O14P2 + malate_C4H6O5 <-> NADH_C21H29N7O14P2 + oxaloacetate_C4H4O5  (cytoplasm)
   Genes: MDH2

3. External NADH-ubiquinone oxidoreductase 1, mitochondrial, EC 1.6.5.3
   NADH_C21H29N7O14P2 [cytoplasm] + ubiquinone-9_C54H82O4 [mitochondrion] -> NAD(+)_C21H27N7O14P2 [cytoplasm] + ubiquinol [mitochondrion]
   Genes: NDE2 or NDE1

4. Inorganic pyrophosphatase, EC 3.6.1.1
   diphosphate_H4O7P2 -> 2 phosphate_H3O4P  (cytoplasm)
   Genes: IPP1

5. Malate dehydrogenase, peroxisomal, EC 1.1.1.37
   NAD(+)_C21H27N7O14P2 + malate_C4H6O5 <-> oxaloacetate_C4H4O5 + NADH_C21H29N7O14P2  (peroxisome)
   Genes: MDH3

6. Inorganic pyrophosphatase, mitochondrial, EC 3.6.1.1
   diphosphate_H4O7P2 -> 2 phosphate_H3O4P  (mitochondrion)
   Genes: PPA2

7. ATP synthase complex, mitochondrial
   ADP_C10H15N5O10P2 + phosphate_H3O4P -> ATP_C10H16N5O13P3 + 3 H(+)  (mitochondrion)
   Genes: ATP1 and ATP15 and ATP16 and ATP6 and ATP3 and VMA2 and ATP4 and ATP5 and ATP17 and ATP2 and ATP7 and ATP14 and ATP8 and OLI1 and ATP19 and ATP20 and VMA1 and VMA3 and VMA8 and VMA7 and VMA16 and VMA10 and VMA5 and VMA6 and STV1 and VPH1 and VMA4 and VMA11 and VMA13 and INH1 and TIM11

8. Formate dehydrogenase, EC 1.2.2.1
   formate_CH2O2 [cytoplasm] + ubiquinone-9_C54H82O4 [mitochondrion] -> CO2_CO2 [cytoplasm] + 2 H(+) [extracellular] + ubiquinol [mitochondrion]

9. Cytochrome c oxidase subunit 1, EC 1.9.3.1
   6 H(+) + 4 ferrocytochrome c + oxygen -> 4 ferricytochrome c  (mitochondrion)
   Genes: COX1 and COX2 and COX3 and COX9 and COX4 and COX13 and COX6 and CYC1 and COX12 and COX8 and COX7 and COX5A

10. NADPH--cytochrome P450 reductase, EC 1.6.2.4
   NADPH_C21H30N7O17P3 [cytoplasm] + 2 ferricytochrome c [mitochondrion] -> NADP(+)_C21H28N7O17P3 [cytoplasm] + 2 ferrocytochrome c [mitochondrion]
   Genes: NCP1

11. Cytochrome b-c1 complex subunit Rieske, mitochondrial, EC 1.10.2.2
   1.5 H(+) + 2 ferricytochrome c + ubiquinol -> 2 ferrocytochrome c + ubiquinone-9_C54H82O4  (mitochondrion)
   Genes: RIP1 and COB and CYT1 and COR1 and QCR2 and QCR2 and QCR6 and QCR7 and QCR8 and QCR9 and QCR10

12. Fumarate hydratase, mitochondrial, EC 4.2.1.2
   fumarate_C4H4O4 <-> malate_C4H6O5  (mitochondrion)
   Genes: FUM1

13. Malate dehydrogenase, mitochondrial, EC 1.1.1.37
   NAD(+)_C21H27N7O14P2 + malate_C4H6O5 <-> NADH_C21H29N7O14P2 + oxaloacetate_C4H4O5  (mitochondrion)
   Genes: MDH1

14. NADH-ubiquinone oxidoreductase, mitochondrial, EC 1.6.5.3
   NADH_C21H29N7O14P2 + ubiquinone-9_C54H82O4 -> NAD(+)_C21H27N7O14P2 + ubiquinol  (mitochondrion)

15. Fumarate reductase
   FADH2_C27H35N9O15P2 + fumarate_C4H4O4 -> FAD_C27H33N9O15P2 + succinate_C4H6O4  (mitochondrion)
   Genes: OSM1

16. Succinate dehydrogenase [ubiquinone] cytochrome b subunit, mitochondrial, EC 1.3.5.1
   FAD_C27H33N9O15P2 + succinate_C4H6O4 <-> FADH2_C27H35N9O15P2 + fumarate_C4H4O4  (mitochondrion)
   Genes: SDH3 and SDH1 and SDH2 and SDH4 and SHH4 and SHH3 and SDH9

17. Succinate dehydrogenase [ubiquinone] cytochrome b subunit, mitochondrial, EC 1.3.5.1
   FADH2_C27H35N9O15P2 + ubiquinone-9_C54H82O4 <-> FAD_C27H33N9O15P2 + ubiquinol  (mitochondrion)
   Genes: SDH3 and SDH1 and SDH2 and SDH4

Genes: ATP1, ATP15, ATP16, ATP6, ATP3, VMA2, ATP4, ATP5, ATP17, ATP2, ATP7, ATP14, ATP8, OLI1, ATP19, ATP20, VMA1, VMA3, VMA8, VMA7, VMA16, VMA10, VMA5, VMA6, STV1, VPH1, VMA4, VMA11, VMA13, INH1, TIM11, COX1, COX2, COX3, COX9, COX4, COX13, COX6, CYC1, COX12, COX8, COX7, COX5A, FUM1, IPP1, MDH1, MDH2, MDH3, NCP1, NDE2, NDE1, OSM1, PPA2, RIP1, COB, CYT1, COR1, QCR2, QCR6, QCR7, QCR8, QCR9, QCR10, SDH3, SDH1, SDH2, SDH4, SHH4, SHH3, SDH9

Subsystem: Oxidative phosphorylation